One subsystem of AGORA2 Salmonella enterica subsp enterica serovar Infantis str SARB27, a genome-scale metabolic model of Salmonella enterica subsp enterica serovar Infantis str SARB27, version 2.01: 550 reactions and 110 genes.

- ATP + H2O -> ADP + H+ + phosphate in the cytosol. Demand for ATP, Cytosolic, no gene assigned. MetaNetX MNXR892.
- -> DNA replication in the cytosol. DNA replication, encoded by (SEENIN0B_RS17555 or WP_001281271.1) and unknown genes and SEENIN0B_RS15885 and SEENIN0B_RS24885 and unknown gene and SEENIN0B_RS08015 and unknown gene and (SEENIN0B_RS18150 or WP_000918861.1 or SEENIN0B_RS21845) and SEENIN0B_RS10010 and unknown genes and SEENIN0B_RS26915 and SEENIN0B_RS25420 and SEENIN0B_RS21705 and (WP_000072047.1 or SEENIN0B_RS24875) and unknown genes and (WP_000059093.1 or SEENIN0B_RS24890) and SEENIN0B_RS21670 and SEENIN0B_RS26115 and SEENIN0B_RS18350 and SEENIN0B_RS13360.
- -> Protein biosynthesis in the cytosol. Protein biosynthesis, encoded by SEENIN0B_RS22910 and SEENIN0B_RS11285 and SEENIN0B_RS22980 and SEENIN0B_RS22905 and SEENIN0B_RS26385 and SEENIN0B_RS22575 and SEENIN0B_RS22895 and SEENIN0B_RS22960 and SEENIN0B_RS22365 and SEENIN0B_RS22990 and SEENIN0B_RS23020 and SEENIN0B_RS24895 and SEENIN0B_RS24005 and SEENIN0B_RS22995 and SEENIN0B_RS21840 and (SEENIN0B_RS26120 or SEENIN0B_RS09070) and SEENIN0B_RS22945 and SEENIN0B_RS22985 and SEENIN0B_RS22950 and SEENIN0B_RS22975 and SEENIN0B_RS15225 and SEENIN0B_RS22270 and SEENIN0B_RS28010 and (SEENIN0B_RS06465 or SEENIN0B_RS09075) and SEENIN0B_RS27620 and SEENIN0B_RS09400 and SEENIN0B_RS22970 and SEENIN0B_RS23000 and unknown gene and SEENIN0B_RS15230 and SEENIN0B_RS07945 and SEENIN0B_RS15220 and SEENIN0B_RS24000 and SEENIN0B_RS22920 and unknown gene and SEENIN0B_RS22965 and SEENIN0B_RS22935 and (SEENIN0B_RS23205 or SEENIN0B_RS28325) and SEENIN0B_RS22940 and SEENIN0B_RS24370 and SEENIN0B_RS22570 and SEENIN0B_RS23045 and SEENIN0B_RS05830 and SEENIN0B_RS10020 and SEENIN0B_RS20700 and SEENIN0B_RS14700 and SEENIN0B_RS06460 and unknown gene and SEENIN0B_RS18800 and SEENIN0B_RS23010 and SEENIN0B_RS12495 and SEENIN0B_RS23015 and (SEENIN0B_RS08040 or WP_000210073.1) and SEENIN0B_RS22370 and SEENIN0B_RS23005 and SEENIN0B_RS19270 and SEENIN0B_RS22930 and SEENIN0B_RS24375 and SEENIN0B_RS11470 and SEENIN0B_RS12535 and SEENIN0B_RS22955 and SEENIN0B_RS07110 and (WP_001285165.1 or SEENIN0B_RS22865) and SEENIN0B_RS19255 and SEENIN0B_RS23050 and unknown gene and SEENIN0B_RS26390 and SEENIN0B_RS19650 and SEENIN0B_RS22925 and SEENIN0B_RS17045 and SEENIN0B_RS18285 and SEENIN0B_RS27615 and SEENIN0B_RS15235 and SEENIN0B_RS04990 and unknown gene and SEENIN0B_RS27605 and SEENIN0B_RS26380.
- -> RNA transcription in the cytosol. RNA transcription, encoded by unknown gene and SEENIN0B_RS06120 and (SEENIN0B_RS21850 or WP_001120159.1) and (WP_000239725.1 or SEENIN0B_RS24900) and SEENIN0B_RS22900 and SEENIN0B_RS18060 and (SEENIN0B_RS22290 or WP_001031038.1) and SEENIN0B_RS21815 and unknown gene and SEENIN0B_RS26395 and SEENIN0B_RS26400 and unknown gene and SEENIN0B_RS19260.
Boundary reactions, cytosol, leaves the system: 4-Hydroxy-benzyl alcohol; 5-deoxyribose; 5-Methylthio-D-ribose; S-Adenosyl-4-methylthio-2-oxobutanoate; Hydroquinone; Sodium; Biotin; 5-Deoxyadenosine; [ThiS protein].
Boundary reactions, cytosol, both ways: 4,5-dihydroxy-2,3-pentanedione; Produced biomass; Peptidoglycan polymer (n-1 subunits); 5,6-Dimethylbenzimidazole; Sulfur; Thiocarboxy-[ThiS protein].
Boundary reactions, extracellular space, both ways: (S)-propane-1,2-diol; 1,5-Diaminopentane; 1-hydroxy S-ibuprofen; 1-hydroxy S-ibuprofen-glucuronide; 1-OH-midazolam-glucuronide; 1-OH-midazolam; 2-Dehydro-3-deoxy-D-gluconate; 2-Demethylmenaquinone 8; 2-hydroxy-atorvastatin-acid / ortho-hydroxy-atorvastatin acid; 2-hydroxy-atorvastatin-acyl-glucuronide; 2-hydroxy-atorvastatin-lactone / ortho-hydroxy-atorvastatin lactone; 2-hydroxy-atorvastatin-lactone-glucuronide; 2-hydroxy-S-ibuprofen; 2-hydroxy S-ibuprofen-glucuronide; 2-Hydroxycarbamazepine; 2-Hydroxy Carbamazepine Glucuronide; 2-Hydroxymetronidazole; 2-Hydroxymetronidazole Glucuronide; (3,4-dihydroxyphenyl)acetate; L-dopa; 3-hydroxy S-ibuprofen; 3-hydroxy S-ibuprofen-glucuronide; 3-Hydroxyphenylacetate; 3-methoxy-acetaminophen; 3-Hydroxycarbamazepine; 3-Hydroxy Carbamazepine Glucuronide; 3-Hydroxydesloratadine; 3-Hydroxydesloratadine Glucuronide; 3-Hydroxy N-Desethylamiodarone (3-Hydroxy_MDEA) (M8); 3-Hydroxy N-Desethylamiodarone Glucuronide (3-Hydroxy_MDEA_Glc) (M15); 3-Hydroxymorphinan; 3-Hydroxymorphinan O-Glucuronide; 4-Aminobutanoate; 4-Dehydroxytempol; 4-Dehydroxytempol 1-O-Glucuronide; 4-OH-midazolam-glucuronide; 4-Hydroxydiclofenac; 4-Hydroxydiclofenac Glucuronide; 4-Hydroxybenzyl Ketoprofen; 4-Hydroxybenzyl Ketoprofen Glucuronide; 4-Hydroxy Levamisole (M1); 4-Hydroxy Levamisole Glucuronide; 4-Hydroxymethamphetamine; 4-Hydroxymethamphetamine Glucuronide; 4-Hydroxypropanolol; 4-Hydroxypropranolol Glucuronide; 4-Hydroxytriazolam; 4-Hydroxy Triazolam Glucuronide; 4-Hydroxyvoriconazole; 4-Hydroxyvoriconazole Glucuronide; 4-OH-midazolam; 5-Aminosalicylic Acid (Mesalamine); 5-Fluorouracil; 5-Hydroxy-Sulfapyridine; 5-Hydroxy-Sulfapyridine-O-Glucuronide; 5-hydroxy-fluvastatin; 5-hydroxy-fluvastatin-glucuronide; 6-beta-OH-gliclazide; 6-beta-OH-gliclazide-glucuronide; 6-hydroxy-fluvastatin; 6-hydroxy-fluvastatin-glucuronide; 7-Aminoclonazepam; 7-beta-OH-gliclazide; 7-beta-OH-gliclazide-glucuronide; 7-hydroxy-Efavirenz; 7-hydroxy-Efavirenz Glucuronide; 8,14-Dihydroxyefavirenz; 8,14-Dihydroxyefavirenz Glucuronide; 8-hydroxy-Efavirenz; 8-hydroxy-Efavirenz Glucuronide; chenodeoxycholate; N-Hydroxylated Phenacetin; N-Hydroxylated Phenacetin Glucuronide; R-6-Hydroxywarfarin; R-6-Hydroxywarfarin Glucuronate; R-7-Hydroxywarfarin; R-7-Hydroxy Warfarin Glucuronate; R-8-Hydroxywarfarin; R-8-Hydroxywarfarin Glucuronate; S-4-Hydroxywarfarin; S-4-Hydroxywarfarin Glucuronate; S-6-Hydroxywarfarin; S-6-Hydroxywarfarin Glucuronate; Acetate; N-Acetyl-5-Aminosalicylic Acid; Acetyl 4-Aminobenzoylglycine; Acetyl 4-Aminobenzoylglycine Glucuronide; Acetaldehyde; N-acetyl-D-glucosamine; N-Acetylisoniazid; acetaminophen/ paracetamol; Acetaminophen Glucuronide; Acetaminophen glucuronide; N-acetylneuraminate; Adenine; Adenosine; Adenosylcobalamin; 2-Oxoglutarate; D-alanine; L-alanine; L-alanyl-L-aspartate; L-alanyl-L-glutamine; L-alanyl-L-glutamate; L-alanylglycine; L-alanyl-L-histidine; L-alanyl-L-leucine; L-alanyl-L-threonine; Allantoin; 4-Hydroxyalprazolam; 4-Hydroxyalprazolam Glucuronide; Alpha-Hydroxyalprazolam; Alpha-Hydroxyalprazolam Glucuronide; Desmethylalfentanil (AM14); Desmethylalfentanil Glucuronide (AM14 Glucuronide); AM1c (cyclosporine); AM1c-glucuronide (cyclosporine); N-(4-Hydroxyphenyl)Propanamide (AM5); N-(4-Hydroxyphenyl)Propanamide Glucuronide (AM5 Glucuronide); Desmethylnoralfentanil (AM6); Desmethylnoralfentanil Glucuronide (AM6 Glucuronide); Amiodarone; Carboxylamiodarone (M12); Carboxylamiodarone Glucuronide (M19); Amiodarone Glucuronide (M16); 4-Aminobenzoylglycine; 4-Aminobenzoylglycine Glucuronide; Oxidation Product Of M3 M6; Amantadine M6 Glucuronide; 7-Amino Nitrozepam; D-Arabinose; L-arabinose; Arabinotriose; Arbutin; L-arginine; L-aspartate; atorvastatin-acid; atorvastatin-acyl-glucuronide / G2; atorvastatin-ether-glucuronide -G1; atorvastatin-lactone; atorvastatin-lactone-ether-glucuronide / G3; (Bis-(P-Hydroxyphenyl)-Pyridyl-2-Methane; Bis-(P-Hydroxy-Phenyl)-Pyridyl-2-Methane Glucuronide; BILR 355; BILR M10; BILR M12; BILR M14; BILR M15; BILR M16; BILR M7; Bosentan.
Boundary reactions, extracellular space, both ways: Bosentan Glucuronide; benzoate; Benzoic Acid Glucuronide; Benzamide; calcium(2+); S-carboxy ibuprofen; S-carboxy ibuprofen glucuronide; Cob(I)alamin; Cob(II)alamin; Carbamazepine; Carbamazepine Glucuronide; Cadmium; CD6168; CD6168 Glucuronide; L-cysteinylglycine; Chloramphenicol; Chloramphenicol 3-Glucuronide; Cholate; Citrate; Chloride; Celecoxib; Carboxycelecoxib; Carboxycelecoxib Glucuronide; Celecoxib Glucuronide; Clopidogrel Carboxylic Acid; Clopidogrel Acyl-Beta-D-Glucuronide; Carbon dioxide; Co2+; L-Carnitine; cerivastatin-M1; cerivastatin-M23; cytosine; crotonobetaine; Cu2+; cerivastatin-M1-glucuronide; cerivastatin-M23-glucuronide; L-cysteine; Cytidine; Clonazepam; Deaminated Amiodarone (M5); Deaminated Amiodarone Glucuronide (M14); 2-deoxyadenosine; Diclofenac; Diclofenac Acyl Glucuronide; deoxycholic acid; Deoxycytidine; Di-N-Desethylamiodarone (DDEA); Di-N-Desethylamiodarone Glucuronide Conjugate (DDEA_Glc); Desmethylastemizole; Desmethylastemozole Glucuronide; Gemcitabine; 2,2-Difluorodeoxyuridine; glycochenodeoxycholate; Deoxyguanosine; 5,6-Dihydro-5-fluorouracil; Digoxin; Digoxin 16-Glucuronide; Deoxyinosine; Deleobuvir; Deleobuvir Glucuronide; Dimethyl sulfide; Dimethyl sulfoxide; 5-O-Desmethyl Donepezil; 6-O-Desmethyldonepezil; Donepezil Metabolite M11; Donepezil Metabolite M12; Donepezil Metabolite M13; Donepezil Metabolite M14; Donepezil Metabolite M9; Etravarine Dihydroxylated (M4, M5, M6); Etravarine Dihydroxylated Glucuronide; Dihydroxyvoriconazole; Dihydroxyvoriconazole Glucuronide; Dopamine; 2-deoxy-D-ribose; Deoxyuridine; Dextrorphan; Dextrorphan O-Glucuronide; Efavirenz; Efavirenz Glucuronide; Eltrombopag; Eltrombopag Glucuronide (M2); Eltrombopag M3 (Glucuronide Conjugate); Eltrombopag M4 (Glucuronide Conjugate); Estradiol c; 17beta-estradiol 3-glucosiduronic acid; Estriol c; 16-Glucuronide-estriol; Estrone cytosol; estrone 3-glucosiduronic acid; Ethanolamine; Ethanol; Ezetimibe; Ezetimibe Glucuronide; 5-Fluorocytosine; Fe2+; Fe3+; Ferrichrome; Formate; D-Fructose; L-Fucose 1-phosphate; L-fucose; Fumarate; fluvastatin; fluvstatin-glucuronide; des-isopropyl-dihydro-fluvastatin-tetranor; des-isopropyl-dihydro-fluvastatin-tetranor-glucuronide; D-Glucose 6-phosphate; D-Galactose; D-Galactarate; D-Galactonate; galactitol; D-Galacturonate; D-Glucosamine; gamma-butyrobetaine; glycolaldehyde; glycocholate; glucuronide-conjugate of 3-methoxy-acetaminophen; D-glucose; D-gluconate; D-glucarate(2-); D-glucuronate; L-glutamine; Galantamine; Galantamine Glucuronide; L-glutamate; Glycine; Glycyl-L-asparagine; Glycyl-L-aspartate; glycine betaine; Glycerol; Glycerol 3-phosphate; Gly-Cys; Glycyl-L-glutamine; Glycyl-L-glutamate; Glycylleucine; Glycyl-L-methionine; Glycylphenylalanine; Glycylproline; Glycyl-L-tyrosine; Gemfibrozil; Gemfibrozil 1-O-Beta-Glucuronide; Gemfibrozil M1 (4-Ring Hydroxylated Metabolite); Gemfibrozil M2 (Benzyl Alcohol Metabolite); Gemfibrozil M3 (Benzoic Acid Metabolite); M3 Glucuronide; M2 Glucuronide; M1 Glucuronide; Guanosine; glucuronide-thiomethyl-acetaminophen conjugate.
Boundary reactions, extracellular space, both ways: proton; Water; Hydrogen sulfide; Hexadecanoate (n-C16:0); Hg2+; L-histidine; Hesperetin; Hesperetin 3,7-Diglucuronide; Hesperetin 3-O-Glucuronide (Aglycone Of Hesperidin); Hesperetin 3-O-Sulfate; Hesperetin 3-O-Glucuronide 7-Sulfate; Hesperetin 7-O-Glucuronide (Aglycone Of Hesperidin); Hesperetin 7-O-Sulfate; Hesperetin 7-O-Glucuronide 3-Sulfate; Hypoxanthine; ibuprofen-S; ibuprofen acyl glucuronide; L-Idonate; L-isoleucine; Indomethacin; Indomethacin Glucuronide; myo-inositol; Inosine; Indinavir; Indanyl Glucuronide M1; Isoniazid; Isosorbide 5-Mononitrate; Isosorbide 5-Mononitrate 2-Beta-D-Glucuronide; potassium; Ketoprofen (2-(3-Benzoylphenyl)Propionic Acid); Ketoprofen Glucuronide; D-lactate; L-lactate; L-leucine; Losartan-E3174/ losartan-M6; Losartan; Losartan-N1-glucuronide; Losartan-M4 (glucuronide derivative); Losartan-N2-glucuronide / Losartan-M7; L-lysine; L-malate; Maltose; Maltohexaose; maltotriose; D-Mannose; D-Mannose 6-phosphate; mannotriose (beta-1,4); Midazolam; Midazolam Glucuronide; Midazolam-Glucuronide; Melibiose; methanol; D-Methionine; L-methionine; L-methionyl-L-alanine; L-methionine-R-sulfoxide; L-Methionine Sulfoxide; magnesium; Misonidazole; Misonidazole Glucuronide; Mn2+; D-Mannitol; Menaquinone 8; Morphine; Morphine 3-Glucuronide; Morphine 6-Glucuronide; Metronidazole; Metronidazole Beta-D-Glucuronide; Sodium; Nitrosochloramphenicol; Ammonium; nickel; NMN; Nitrite; Nitrate; Nisoldipine (M5); Nisoldipine (M5) Glucuronide; Norverapamil; Norverapamil Glucuronide; Nitrazepam, Benzalin, Neozepam; O2; Oxaloacetate; octadecanoate (n-C18:0); O-Desmethylepigalantamine; O-Desmethylepigalantamine Glucuronide; O-Desmethylgalantamine; O-Desmethylgalantamine Glucuronide; Etravarine Monohydroxylated (M1, M2, M3); Etravarine Monohydroxylated Glucuronide (M7); P-Hydroxyphenobarbital; Phenobarbital O-Glucuronide; Ornithine; oxalate(2-); Lead; p-Cresol; L-phenylalanine; Protoheme; p-hydroxyphenylpropionic acid; 3-(3-Hydroxyphenyl)Propionate Glucuronide; Phenacetin Glucuronide; hydrogenphosphate; Pimelate; (R)-Pantothenate; Propionate; Diphosphate; Phenylpropanoate; L-proline; Probenecid; Probenecid Acyl Beta-D-Glucuronide; Prontosil; Prontosil Glucuronide; Propranolol; Propranolol Glucuronide; Paroxetine Mi; Paroxetine Mii; Paroxetine Mii Glucuronide; Paroxetine Mi Glucuronide; Putrescine; pitavastatin; pitavastatin-glucuronide; pravastatin; pravastatin glucuronide; Pyruvate; R406; Lactam N-Glucuronide Of R406; R529; Glucuronide R529; Regorafenib; regorafenib-N-ß-glucuronide; Repaglinide; Repaglinide Acyl-Beta-D-Glucuronide; D-ribose; L-Rhamnose; SKF 104557 (N-Despropyl Ropinirole); SKF 104557 Carbamyl Glucuronide; SKF 96990; SKF 96990 Glucuronide; Hydroxy Ropinirole; SKF 89124 Glucuronide; rosuvastatin; rosuvastatin-glucuronide; Salicin; Sb-611855 (Intermediate Of M3); Sb_Y (Intermediate Of M4); D-glucitol; SCH 488128; SCH 57871; SCH 57871 Glucuronide; selenate; selenite.
Boundary reactions, extracellular space, both ways: D-serine; L-serine; Nw 1689 (N-Dealkylated Safinamide); Nw 1689 Acyl Glucuronide; Sulfathiazole; Sulfathiazole Glucuronide; Siroheme; simvastatin-acyl-glucuronide; 2-Sulfamoylacetylphenol; 2-Sulfamoylacetylphenol Glucuronide; simvastatin dihydroxy acid form; SN-38; SN38 glucuronide; sulfate; Spermidine; Sulfinpyrazone; Sulfinpyrazone Glucuronide; Sulfinpyrazone Sulfone; Sulfinpyrazone Sulfone Glucuronide; Sitagliptin; Sitagliptin M3 (Ether Glucuronide Conjugate Of A Hydroxylated Derivative); Sitagliptin M4 (N-Carbomyl Glucuronide Conjugate); Succinate; Sucrose; N-(2-Methyl-3-Chlorophenyl)-Anthranilic Acid; Taurine; taurocholate; taurochenodeoxycholate; Taurodeoxycholic acid; Troglitazone; Troglitazone Glucuronide; Thiamin; L-threonine; thiomethyl-sulphoxide-conjugate-acetaminophen; Thymidine; Tolfenamic Acid; Tolfenamic Acid 1A; Tolfenamic Acid 1B; Tolfenamic Acid 1X; Tolfenamic Acid 2; Tolfenamic Acid 2A; Tolfenamic Acid 3; Tolfenamic Acid 4; N-(2-Hydroxymethyl-3-Chlorophenyl)-Anthranilic Acid; N-(2-Hydroxymethyl-3-Chloro-4-Hydroxyphenyl)-Anthranilic Acid; N-(2-Formyl-3-Chlorophenyl) Anthranilic Acid; N-(2-Methyl-3- Chloro-4-Hydroxyphenyl)-Anthranilic Acid; Tolfenamic Acid M4A; N-(2-Methyl-3-Chloro-5-Hydroxyphenyl)-Anthranilic Acid; Tolfenamic Acid M5A; Tolfenamic Acid M5B; N-(2-Carboxy-3-Chlorophenyl)-Anthranilic Acid; N-(2-Methyl-3-Chloro-4-Metoxyphenyl)-Anthranilic Acid; Telmisartan; Telmisartan Glucuronide; trimethylamine; thiomethyl-conjugate-acetaminophen; Trimethylamine N-oxide; Tolcapone; Tolcapone N-Acetyl Amino Metabolite; Tolcapone N-Acetyl Amino Glucuronide; Tolcapone Amine Derivative; Tolcapone Amine Glucuronide; Tolcapone 3-Beta-D-Glucuronide; Tempol 1-O-Glucuronide And 4-O-Glucoside; Tempol 4-O-Glucoside; Tempol 4-O-Glucuronide; Tempol Hydroxylamine; Trehalose; L-tryptophan; thiomethyl-sulphoxide-acetaminophen-glucuronide; thiosulfate(2-); tetradecanoate (n-C14:0); L-tyrosine; uracil; Uridine; L-valine; Xanthine; xanthosine; aldehydo-D-xylose; Zinc.

Genes: SEENIN0B_RS17555, WP_001281271.1, SEENIN0B_RS15885, SEENIN0B_RS24885, SEENIN0B_RS08015, SEENIN0B_RS18150, WP_000918861.1, SEENIN0B_RS21845, SEENIN0B_RS10010, SEENIN0B_RS26915, SEENIN0B_RS25420, SEENIN0B_RS21705, WP_000072047.1, SEENIN0B_RS24875, WP_000059093.1, SEENIN0B_RS24890, SEENIN0B_RS21670, SEENIN0B_RS26115, SEENIN0B_RS18350, SEENIN0B_RS13360, SEENIN0B_RS22910, SEENIN0B_RS11285, SEENIN0B_RS22980, SEENIN0B_RS22905, SEENIN0B_RS26385, SEENIN0B_RS22575, SEENIN0B_RS22895, SEENIN0B_RS22960, SEENIN0B_RS22365, SEENIN0B_RS22990, SEENIN0B_RS23020, SEENIN0B_RS24895, SEENIN0B_RS24005, SEENIN0B_RS22995, SEENIN0B_RS21840, SEENIN0B_RS26120, SEENIN0B_RS09070, SEENIN0B_RS22945, SEENIN0B_RS22985, SEENIN0B_RS22950, SEENIN0B_RS22975, SEENIN0B_RS15225, SEENIN0B_RS22270, SEENIN0B_RS28010, SEENIN0B_RS06465, SEENIN0B_RS09075, SEENIN0B_RS27620, SEENIN0B_RS09400, SEENIN0B_RS22970, SEENIN0B_RS23000, SEENIN0B_RS15230, SEENIN0B_RS07945, SEENIN0B_RS15220, SEENIN0B_RS24000, SEENIN0B_RS22920, SEENIN0B_RS22965, SEENIN0B_RS22935, SEENIN0B_RS23205, SEENIN0B_RS28325, SEENIN0B_RS22940, SEENIN0B_RS24370, SEENIN0B_RS22570, SEENIN0B_RS23045, SEENIN0B_RS05830, SEENIN0B_RS10020, SEENIN0B_RS20700, SEENIN0B_RS14700, SEENIN0B_RS06460, SEENIN0B_RS18800, SEENIN0B_RS23010, SEENIN0B_RS12495, SEENIN0B_RS23015, SEENIN0B_RS08040, WP_000210073.1, SEENIN0B_RS22370, SEENIN0B_RS23005, SEENIN0B_RS19270, SEENIN0B_RS22930, SEENIN0B_RS24375, SEENIN0B_RS11470, SEENIN0B_RS12535, SEENIN0B_RS22955, SEENIN0B_RS07110, WP_001285165.1, SEENIN0B_RS22865, SEENIN0B_RS19255, SEENIN0B_RS23050, SEENIN0B_RS26390, SEENIN0B_RS19650, SEENIN0B_RS22925, SEENIN0B_RS17045, SEENIN0B_RS18285, SEENIN0B_RS27615, SEENIN0B_RS15235, SEENIN0B_RS04990, SEENIN0B_RS27605, SEENIN0B_RS26380, SEENIN0B_RS06120, SEENIN0B_RS21850, WP_001120159.1, WP_000239725.1, SEENIN0B_RS24900, SEENIN0B_RS22900, SEENIN0B_RS18060, SEENIN0B_RS22290, WP_001031038.1, SEENIN0B_RS21815, SEENIN0B_RS26395, SEENIN0B_RS26400, SEENIN0B_RS19260

Subsystem: Exchange/demand reaction